Organism: Homo sapiens
Category: Metabolite Pathway / Metabolic

Description:
A triglyceride (TG, triacylglycerol, TAG, or triacylglyceride) is an ester derived from glycerol and three fatty acids. Triglycerides are the main constituents of body fat in humans and other animals, as well as vegetable fat. They are also present in the blood to enable the bidirectional transference of adipose fat and blood glucose from the liver, and are a major component of human skin oils. (Wikipedia) De novo biosynthesis of triglycerides is also known as the phosphatidic acid pathway, and it is mainly associated with the liver and adipose tissue. All membrane-localized enzymes are coloured dark green in the image. First, dihydroxyacetone phosphate (or glycerone phosphate) from glycolysis is used by the cytosolic enzyme glycerol-3-phosphate dehydrogenase [NAD(+)] to synthesize sn-glycerol 3-phosphate. Second, the mitochondrial outer membrane enzyme glycerol-3-phosphate acyltransferase esterifies an acyl-group to the sn-1 position of sn-glycerol 3-phosphate to form 1-acyl-sn-glycerol 3-phosphate (lysophosphatidic acid or LPA). The next three steps are localized to the endoplasmic reticulum membrane. The enzyme 1-acyl-sn-glycerol-3-phosphate acyltransferase converts LPA into phosphatidic acid (1,2-diacyl-sn-glycerol 3-phosphate) by esterifying an acyl-group to the sn-2 position of the glycerol backbone. Next, magnesium-dependent phosphatidate phosphatase catalyzes the conversion of phosphatidic acid into diacylglycerol. Last, the enzyme diacylglycerol O-acyltransferase synthesizes triacylglycerol from diacylglycerol and a fatty acyl-CoA.

Reactions:
1. NADH + Dihydroxyacetone phosphate + Hydrogen Ion => NAD + Glycerol 3-phosphate; catalysed by Glycerol-3-phosphate dehydrogenase [NAD(+)], cytoplasmic (GPD1)
2. Eicosanoyl-CoA + Glycerol 3-phosphate => Coenzyme A + LPA(20:0/0:0); catalysed by Glycerol-3-phosphate acyltransferase 1, mitochondrial (GPAM)
3. LPA(20:0/0:0) + Eicosapentaenoyl-CoA => Coenzyme A + PA(20:0/20:5(5Z,8Z,11Z,14Z,17Z)); catalysed by 1-acyl-sn-glycerol-3-phosphate acyltransferase alpha (AGPAT1)
4. Water + PA(20:0/20:5(5Z,8Z,11Z,14Z,17Z)) => Phosphate + DG(20:0/20:5(5Z,8Z,11Z,14Z,17Z)/0:0); catalysed by Phosphatidate phosphatase LPIN1 (LPIN1)
5. Eicosanoyl-CoA + DG(20:0/20:5(5Z,8Z,11Z,14Z,17Z)/0:0) => Coenzyme A + TG(20:0/20:5(5Z,8Z,11Z,14Z,17Z)/20:0); catalysed by Diacylglycerol O-acyltransferase 1 (DGAT1)

Linked pathways:
Glycolysis via Dihydroxyacetone phosphate

Proteins:
Glycerol-3-phosphate acyltransferase 1, mitochondrial (GPAM, Q9HCL2); Glycerol-3-phosphate dehydrogenase [NAD(+)], cytoplasmic (GPD1, P21695); 1-acyl-sn-glycerol-3-phosphate acyltransferase alpha (AGPAT1, Q99943); Diacylglycerol O-acyltransferase 1 (DGAT1, O75907); Phosphatidate phosphatase LPIN1 (LPIN1, Q14693)

Metabolites:
Coenzyme A; DG(20:0/20:5(5Z,8Z,11Z,14Z,17Z)/0:0); Dihydroxyacetone phosphate; Eicosanoyl-CoA; Eicosapentaenoyl-CoA; Glycerol 3-phosphate; Hydrogen Ion; LPA(20:0/0:0); NAD; NADH; PA(20:0/20:5(5Z,8Z,11Z,14Z,17Z)); Phosphate; TG(20:0/20:5(5Z,8Z,11Z,14Z,17Z)/20:0); Water

References:
PMID 18238778, PMID 21873652, PMID 16214399, PMID 8944226, PMID 24549054, PMID 7772607, PMID 14702039, PMID 17974005

Pathway: De Novo Triacylglycerol Biosynthesis TG(20:0/20:5(5Z,8Z,11Z,14Z,17Z)/20:0) (SMP0019409, PW020284)